A KEGG organism pathway
Organism: Stappia indica (Prokaryotes > Bacteria > Alphaproteobacteria > Stappia)
Projected from a reference pathway through KEGG orthologs, so not all of it need apply to this organism.

[Reaction sequence 1]
(1) Pyruvate => (S)-2-Acetolactate. (S)-2-Acetolactate + CO2 <=> 2 Pyruvate (R00226, EC 2.2.1.6). Catalysed by acetolactate synthase I/II/III large subunit: GH266_04030, GH266_06525, GH266_12665, GH266_16515, GH266_17835; acetolactate synthase I/III small subunit: ilvN (GH266_06520).
(2) (S)-2-Acetolactate <=> 3-Hydroxy-3-methyl-2-oxobutanoic acid (R05071, EC 1.1.1.86). Catalysed by ketol-acid reductoisomerase: ilvC (GH266_06435).
(3) 3-Hydroxy-3-methyl-2-oxobutanoic acid => (R)-2,3-Dihydroxy-3-methylbutanoate. (R)-2,3-Dihydroxy-3-methylbutanoate + NADP+ <=> 3-Hydroxy-3-methyl-2-oxobutanoic acid + NADPH + H+ (R04440, EC 1.1.1.86). Catalysed by ketol-acid reductoisomerase: ilvC.
* Alternative to steps 2-3: (S)-2-Acetolactate => (R)-2,3-Dihydroxy-3-methylbutanoate. (R)-2,3-Dihydroxy-3-methylbutanoate + NADP+ <=> (S)-2-Acetolactate + NADPH + H+ (R04439, EC 1.1.1.86). Catalysed by ketol-acid reductoisomerase: ilvC.
(4) (R)-2,3-Dihydroxy-3-methylbutanoate => 3-Methyl-2-oxobutanoic acid. (R)-2,3-Dihydroxy-3-methylbutanoate <=> 3-Methyl-2-oxobutanoic acid + H2O (R04441, EC 4.2.1.9). Catalysed by dihydroxy-acid dehydratase: ilvD (GH266_21545), ilvD (GH266_22975).
(5) 3-Methyl-2-oxobutanoic acid <=> L-Valine. L-Valine + 2-Oxoglutarate <=> 3-Methyl-2-oxobutanoic acid + L-Glutamate (R01214, EC 2.6.1.42). Catalysed by branched-chain amino acid aminotransferase: GH266_07460, GH266_21010.
(6) New starting compound: 2-Oxobutanoate => (S)-2-Aceto-2-hydroxybutanoate. Pyruvate + 2-Oxobutanoate <=> (S)-2-Aceto-2-hydroxybutanoate + CO2 (R08648, EC 2.2.1.6). Catalysed by acetolactate synthase I/II/III large subunit: GH266_04030, GH266_06525, GH266_12665, GH266_16515, GH266_17835; acetolactate synthase I/III small subunit: ilvN.
(7) (S)-2-Aceto-2-hydroxybutanoate <=> (R)-3-Hydroxy-3-methyl-2-oxopentanoate (R05069, EC 1.1.1.86). Catalysed by ketol-acid reductoisomerase: ilvC.
(8) (R)-3-Hydroxy-3-methyl-2-oxopentanoate => (R)-2,3-Dihydroxy-3-methylpentanoate. (R)-2,3-Dihydroxy-3-methylpentanoate + NADP+ <=> (R)-3-Hydroxy-3-methyl-2-oxopentanoate + NADPH + H+ (R05068, EC 1.1.1.86). Catalysed by ketol-acid reductoisomerase: ilvC.
(9) (R)-2,3-Dihydroxy-3-methylpentanoate => (S)-3-Methyl-2-oxopentanoic acid. (R)-2,3-Dihydroxy-3-methylpentanoate <=> (S)-3-Methyl-2-oxopentanoic acid + H2O (R05070, EC 4.2.1.9). Catalysed by dihydroxy-acid dehydratase: ilvD.
(10) (S)-3-Methyl-2-oxopentanoic acid <=> L-Isoleucine. L-Isoleucine + 2-Oxoglutarate <=> (S)-3-Methyl-2-oxopentanoic acid + L-Glutamate (R02199, EC 2.6.1.42). Catalysed by branched-chain amino acid aminotransferase: GH266_07460, GH266_21010.

[Reaction sequence 2]
(1) Oxaloacetate + Acetyl-CoA => Citrate. Citrate + CoA <=> Acetyl-CoA + H2O + Oxaloacetate (R00351, EC 2.3.3.1). Catalysed by citrate synthase: gltA (GH266_01710).
(2) Citrate => Isocitrate. Citrate <=> cis-Aconitate + H2O (R01325, EC 4.2.1.3). Catalysed by aconitate hydratase: acnA (GH266_11330), acnA (GH266_16090). Then: Isocitrate <=> cis-Aconitate + H2O (R01900, EC 4.2.1.3). Catalysed by aconitate hydratase: acnA. Alternatively: Citrate <=> Isocitrate (R01324, EC 4.2.1.3). Catalysed by aconitate hydratase: acnA.
(3) Isocitrate => 2-Oxoglutarate. Isocitrate + NADP+ <=> Oxalosuccinate + NADPH + H+ (R01899, EC 1.1.1.42). Catalysed by isocitrate dehydrogenase: GH266_05785. Then: Oxalosuccinate <=> 2-Oxoglutarate + CO2 (R00268, EC 1.1.1.42). Catalysed by isocitrate dehydrogenase: GH266_05785. Alternatively: Isocitrate + NADP+ <=> 2-Oxoglutarate + CO2 + NADPH + H+ (R00267, EC 1.1.1.42). Catalysed by isocitrate dehydrogenase: GH266_05785.

[Reaction sequence 3]
(1) L-Glutamate => N-Acetyl-L-glutamate. Acetyl-CoA + L-Glutamate <=> CoA + N-Acetyl-L-glutamate (R00259, EC 2.3.1.1). Catalysed by glutamate N-acetyltransferase / amino-acid N-acetyltransferase: argJ (GH266_11025).
(2) N-Acetyl-L-glutamate => N-Acetyl-L-glutamate 5-phosphate. ATP + N-Acetyl-L-glutamate <=> ADP + N-Acetyl-L-glutamate 5-phosphate (R02649, EC 2.7.2.8). Catalysed by acetylglutamate kinase: argB (GH266_17155).
(3) N-Acetyl-L-glutamate 5-phosphate => N-Acetyl-L-glutamate 5-semialdehyde. N-Acetyl-L-glutamate 5-semialdehyde + Orthophosphate + NADP+ <=> N-Acetyl-L-glutamate 5-phosphate + NADPH + H+ (R03443, EC 1.2.1.38). Catalysed by N-acetyl-gamma-glutamyl-phosphate reductase: argC (GH266_11940).
(4) N-Acetyl-L-glutamate 5-semialdehyde => N-Acetylornithine. N-Acetylornithine + 2-Oxoglutarate <=> N-Acetyl-L-glutamate 5-semialdehyde + L-Glutamate (R02283, EC 2.6.1.11). Catalysed by acetylornithine/N-succinyldiaminopimelate aminotransferase: GH266_18965.
(5) N-Acetylornithine => L-Ornithine. N-Acetylornithine + H2O <=> Acetate + L-Ornithine (R00669, EC 3.5.1.16). Catalysed by acetylornithine deacetylase: GH266_03970, argE (GH266_08150), argE (GH266_10735), argE (GH266_21660). Alternatively: N-Acetylornithine + L-Glutamate <=> L-Ornithine + N-Acetyl-L-glutamate (R02282, EC 2.3.1.35). Catalysed by glutamate N-acetyltransferase / amino-acid N-acetyltransferase: argJ.

[Reaction sequence 4]
(1) 3-Methyl-2-oxobutanoic acid + Acetyl-CoA => alpha-Isopropylmalate. alpha-Isopropylmalate + CoA <=> Acetyl-CoA + 3-Methyl-2-oxobutanoic acid + H2O (R01213, EC 2.3.3.13). Catalysed by 2-isopropylmalate synthase: GH266_02435, GH266_06515.
(2) alpha-Isopropylmalate => (2R,3S)-3-Isopropylmalate. alpha-Isopropylmalate <=> 2-Isopropylmaleate + H2O (R03968, EC 4.2.1.33). Catalysed by 3-isopropylmalate/(R)-2-methylmalate dehydratase large subunit: GH266_04465, leuC (GH266_12060); 3-isopropylmalate/(R)-2-methylmalate dehydratase small subunit: GH266_04470, leuD (GH266_11935). Then: (2R,3S)-3-Isopropylmalate <=> 2-Isopropylmaleate + H2O (R04001, EC 4.2.1.33). Catalysed by 3-isopropylmalate/(R)-2-methylmalate dehydratase large subunit: GH266_04465, leuC; 3-isopropylmalate/(R)-2-methylmalate dehydratase small subunit: GH266_04470, leuD.
(3) (2R,3S)-3-Isopropylmalate => 4-Methyl-2-oxopentanoate. (2R,3S)-3-Isopropylmalate + NAD+ <=> (2S)-2-Isopropyl-3-oxosuccinate + NADH + H+ (R04426, EC 1.1.1.85). Catalysed by 3-isopropylmalate dehydrogenase: leuB (GH266_12160). Then: 4-Methyl-2-oxopentanoate + CO2 <=> (2S)-2-Isopropyl-3-oxosuccinate (R01652). Non-enzymatic.

[Reaction sequence 5 (genes listed for only part of it)]
(1) Pyruvate => (R)-2-Methylmalate. Reaction R07399. No gene is listed for this step.
(2) (R)-2-Methylmalate => 2-Methylmaleate. (R)-2-Methylmalate <=> 2-Methylmaleate + H2O (R03896, EC 4.2.1.35). Catalysed by 3-isopropylmalate/(R)-2-methylmalate dehydratase large subunit: GH266_04465, leuC; 3-isopropylmalate/(R)-2-methylmalate dehydratase small subunit: GH266_04470, leuD.
(3) 2-Methylmaleate => D-erythro-3-Methylmalate. 2-Methylmaleate + H2O <=> D-erythro-3-Methylmalate (R03898, EC 4.2.1.35). Catalysed by 3-isopropylmalate/(R)-2-methylmalate dehydratase large subunit: GH266_04465, leuC; 3-isopropylmalate/(R)-2-methylmalate dehydratase small subunit: GH266_04470, leuD.
(4) D-erythro-3-Methylmalate => 2-Oxobutanoate. 2-Oxobutanoate + CO2 + NADH + H+ <=> D-erythro-3-Methylmalate + NAD+ (R00994, EC 1.1.1.85). Catalysed by 3-isopropylmalate dehydrogenase: leuB.

[Further reactions]
* L-Aspartate => 4-Phospho-L-aspartate. ATP + L-Aspartate <=> ADP + 4-Phospho-L-aspartate (R00480, EC 2.7.2.4). Catalysed by aspartate kinase: GH266_10950.
* 4-Phospho-L-aspartate => L-Aspartate 4-semialdehyde. L-Aspartate 4-semialdehyde + Orthophosphate + NADP+ <=> 4-Phospho-L-aspartate + NADPH + H+ (R02291, EC 1.2.1.11). Catalysed by aspartate-semialdehyde dehydrogenase: GH266_13080.
* Links 2-Oxoglutarate + L-Phenylalanine and L-Glutamate + Phenylpyruvate. L-Phenylalanine + 2-Oxoglutarate <=> Phenylpyruvate + L-Glutamate (R00694, EC 2.6.1.1). Catalysed by aspartate aminotransferase: GH266_07290, GH266_14270.
* Links 2-Oxoglutarate + L-Tyrosine and L-Glutamate + 3-(4-Hydroxyphenyl)pyruvate. L-Tyrosine + 2-Oxoglutarate <=> 3-(4-Hydroxyphenyl)pyruvate + L-Glutamate (R00734, EC 2.6.1.1). Catalysed by aspartate aminotransferase: GH266_07290, GH266_14270.
* 2-Oxoglutarate => Succinyl-CoA. 2-Oxoglutarate + CoA + NAD+ <=> Succinyl-CoA + CO2 + NADH + H+ (R08549, EC 1.2.1.105). Catalysed by 2-oxoglutarate dehydrogenase E1 component: GH266_15460; dihydrolipoyl dehydrogenase: lpdA (GH266_01480), GH266_15485, lpdA (GH266_23045); 2-oxoglutarate dehydrogenase E2 component (dihydrolipoamide succinyltransferase): odhB (GH266_15465).
* 2-Oxoadipate => Glutaryl-CoA. 2-Oxoadipate + CoA + NAD+ <=> Glutaryl-CoA + CO2 + NADH + H+ (R01933, EC 1.2.1.-). Catalysed by dihydrolipoyl dehydrogenase: lpdA, GH266_15485; 2-oxoglutarate dehydrogenase E2 component (dihydrolipoamide succinyltransferase): odhB.
* Pyruvate => Acetyl-CoA. Pyruvate + CoA + NAD+ <=> Acetyl-CoA + CO2 + NADH + H+ (R00209, EC 1.2.1.104). Catalysed by pyruvate dehydrogenase E1 component subunit alpha: pdhA (GH266_01495); pyruvate dehydrogenase E1 component subunit beta: GH266_01490; pyruvate dehydrogenase E1 component: GH266_15130; dihydrolipoyl dehydrogenase: lpdA, GH266_15485; pyruvate dehydrogenase E2 component (dihydrolipoyllysine-residue acetyltransferase): GH266_01485, GH266_15855.
* 3-Methyl-2-oxobutanoic acid => 2-Methylpropanoyl-CoA. 3-Methyl-2-oxobutanoic acid + CoA + NAD+ <=> 2-Methylpropanoyl-CoA + CO2 + NADH + H+ (R01210, EC 1.2.1.25). Catalysed by 2-oxoisovalerate dehydrogenase E1 component subunit alpha: GH266_23060; 2-oxoisovalerate dehydrogenase E1 component subunit beta: GH266_23055; dihydrolipoyl dehydrogenase: lpdA, GH266_15485; 2-oxoisovalerate dehydrogenase E2 component (dihydrolipoyl transacylase): GH266_23050; 2-oxoisovalerate dehydrogenase E1 component: GH266_15850.
* 2-Oxobutanoate <=> (S)-2-Aminobutanoate. (S)-2-Aminobutanoate + 2-Oxoglutarate <=> 2-Oxobutanoate + L-Glutamate (R10991, EC 2.6.1.42). Catalysed by branched-chain amino acid aminotransferase: GH266_07460, GH266_21010.
* (S)-3-Methyl-2-oxopentanoic acid => (S)-2-Methylbutanoyl-CoA. (S)-3-Methyl-2-oxopentanoic acid + CoA + NAD+ <=> (S)-2-Methylbutanoyl-CoA + CO2 + NADH + H+ (R03171, EC 1.2.1.25). Catalysed by 2-oxoisovalerate dehydrogenase E1 component subunit alpha: GH266_23060; 2-oxoisovalerate dehydrogenase E1 component subunit beta: GH266_23055; dihydrolipoyl dehydrogenase: lpdA, GH266_15485; 2-oxoisovalerate dehydrogenase E2 component (dihydrolipoyl transacylase): GH266_23050; 2-oxoisovalerate dehydrogenase E1 component: GH266_15850.
* Oxaloacetate <=> L-Aspartate. L-Aspartate + 2-Oxoglutarate <=> Oxaloacetate + L-Glutamate (R00355, EC 2.6.1.1). Catalysed by aspartate aminotransferase: GH266_07290, GH266_14270.
* alpha-Isopropylmalate => (2R,3S)-3-Isopropylmalate. (2R,3S)-3-Isopropylmalate <=> alpha-Isopropylmalate (R10170, EC 4.2.1.33). Catalysed by 3-isopropylmalate/(R)-2-methylmalate dehydratase large subunit: GH266_04465, leuC; 3-isopropylmalate/(R)-2-methylmalate dehydratase small subunit: GH266_04470, leuD.
* (2R,3S)-3-Isopropylmalate => 4-Methyl-2-oxopentanoate. (2R,3S)-3-Isopropylmalate + NAD+ <=> 4-Methyl-2-oxopentanoate + CO2 + NADH + H+ (R10052, EC 1.1.1.85). Catalysed by 3-isopropylmalate dehydrogenase: leuB.
* 4-Methyl-2-oxopentanoate <=> L-Leucine. L-Leucine + 2-Oxoglutarate <=> 4-Methyl-2-oxopentanoate + L-Glutamate (R01090, EC 2.6.1.42). Catalysed by branched-chain amino acid aminotransferase: GH266_07460, GH266_21010.
* 4-Methyl-2-oxopentanoate => 3-Methylbutanoyl-CoA. 4-Methyl-2-oxopentanoate + CoA + NAD+ <=> 3-Methylbutanoyl-CoA + CO2 + NADH + H+ (R01651, EC 1.2.1.25). Catalysed by 2-oxoisovalerate dehydrogenase E1 component subunit alpha: GH266_23060; 2-oxoisovalerate dehydrogenase E1 component subunit beta: GH266_23055; dihydrolipoyl dehydrogenase: lpdA, GH266_15485; 2-oxoisovalerate dehydrogenase E2 component (dihydrolipoyl transacylase): GH266_23050; 2-oxoisovalerate dehydrogenase E1 component: GH266_15850.
* L-Alanine <=> Pyruvate. L-Alanine + Glyoxylate <=> Pyruvate + Glycine (R00369, EC 2.6.1.44). Catalysed by alanine-glyoxylate transaminase / serine-glyoxylate transaminase / serine-pyruvate transaminase: GH266_13690.
* 2-(2'-Methylthio)ethylmalic acid <=> 3-(2'-Methylthio)ethylmalic acid (R08620, EC 4.2.1.170). Catalysed by 3-isopropylmalate/(R)-2-methylmalate dehydratase large subunit: GH266_04465, leuC.
* Links 2-Oxo-5-methylthiopentanoic acid and Homomethionine. 2-Oxo-5-methylthiopentanoic acid + L-Amino acid <=> Homomethionine + 2-Oxo acid (R08622, EC 2.6.1.-). Catalysed by branched-chain amino acid aminotransferase: GH266_07460, GH266_21010.
* 2-(3'-Methylthio)propylmalic acid <=> 3-(3'-Methylthio)propylmalic acid (R08624, EC 4.2.1.170). Catalysed by 3-isopropylmalate/(R)-2-methylmalate dehydratase large subunit: GH266_04465, leuC.
* Links 2-Oxo-6-methylthiohexanoic acid and Dihomomethionine. 2-Oxo-6-methylthiohexanoic acid + L-Amino acid <=> Dihomomethionine + 2-Oxo acid (R08626, EC 2.6.1.-). Catalysed by branched-chain amino acid aminotransferase: GH266_07460, GH266_21010.
* 2-(4'-Methylthio)butylmalic acid <=> 3-(4'-Methylthio)butylmalic acid (R08628, EC 4.2.1.170). Catalysed by 3-isopropylmalate/(R)-2-methylmalate dehydratase large subunit: GH266_04465, leuC.
* 2-(5'-Methylthio)pentylmalic acid <=> 3-(5'-Methylthio)pentylmalic acid (R08634, EC 4.2.1.170). Catalysed by 3-isopropylmalate/(R)-2-methylmalate dehydratase large subunit: GH266_04465, leuC.
* 2-(6'-Methylthio)hexylmalic acid <=> 3-(6'-Methylthio)hexylmalic acid (R08641, EC 4.2.1.170). Catalysed by 3-isopropylmalate/(R)-2-methylmalate dehydratase large subunit: GH266_04465, leuC.
* 2-(7'-Methylthio)heptylmalic acid <=> 3-(7'-Methylthio)heptylmalic acid (R08645, EC 4.2.1.170). Catalysed by 3-isopropylmalate/(R)-2-methylmalate dehydratase large subunit: GH266_04465, leuC.

The pathway described above: 2-Oxocarboxylic acid metabolism - Stappia indica
KEGG pathway siw01210
Class: Pathway map

[Modules complete in this genome]
* Valine/isoleucine biosynthesis, pyruvate => valine / 2-oxobutanoate => isoleucine (M00019)
* Ornithine biosynthesis, glutamate => ornithine (M00028)
* Citrate cycle, first carbon oxidation, oxaloacetate => 2-oxoglutarate (M00010)
* Citrate cycle, second carbon oxidation, 2-oxoglutarate => oxaloacetate (M00011)
* Leucine biosynthesis, 2-oxoisovalerate => 2-oxoisocaproate (M00432)
* Pyruvate oxidation, pyruvate => acetyl-CoA (M00307)
